Alanine, aspartate and glutamate metabolism in Campylobacter jejuni
Subsystem of 2572075.3 (emmamglass/PATHGENN), a genome-scale metabolic model of Campylobacter jejuni. It holds 13 reactions and 17 genes.
The model file names no subsystems; reactions are grouped by the subsystem or pathway that their identifiers have in BiGG, VMH, KEGG or MetaCyc, so a group may be only a fragment of its pathway.
Identifiers like cjj:CJJ81176_1495 are KEGG genes, often of other species, which seem to stand in for this genome's matching genes.

1. (S)-1-Pyrroline-5-Carboxylate:Nadp+ Oxidoreductase, EC 1.5.1.12
   2 H2O + NADP + 1-Pyrroline-5-carboxylate <-> NADPH + L-Glutamate + H+  (cytosol)
   Genes: cjj:CJJ81176_1495

2. 1-Pyrroline-5-Carboxylate Dehydrogenase, EC 1.5.1.12
   2 H2O + NAD + 1-Pyrroline-5-carboxylate <-> NADH + L-Glutamate + H+  (cytosol)
   Genes: cjj:CJJ81176_1495

3. Glucosamine--Fructose-6-Phosphate Aminotransferase (Isomerizing), EC 2.6.1.16
   D-fructose-6-phosphate + L-Glutamine <-> L-Glutamate + D-Glucosamine phosphate  (cytosol)
   Genes: plz:S4054249_18540 or cje:Cj1366c or bav:BAV0087

4. GOGAT, EC 1.4.1.13
   NADP + 2 L-Glutamate <-> NADPH + 2-Oxoglutarate + L-Glutamine + H+  (cytosol)
   Genes: cjp:A911_00040 or cjw:PJ18_00035

5. Glutamate Dehydrogenase 2, EC 1.4.1.3, 1.4.1.4
   H2O + NADP + L-Glutamate <-> NADPH + NH3 + 2-Oxoglutarate + H+  (cytosol)
   Genes: cjp:A911_00040 or cjw:PJ18_00035

6. 2-oxoglutarate-glutamate aminotransferase, EC 2.6.1.1
   2-Oxoglutarate + L-Aspartate <-> L-Glutamate + Oxaloacetate  (cytosol)
   Genes: cjer:H730_04675

7. Glutamate-Ammonia Ligase, EC 6.3.1.2
   ATP + NH3 + L-Glutamate -> ADP + Phosphate + L-Glutamine + H+  (cytosol)
   Genes: cje:Cj0699c

8. GLUN, EC 3.5.1.2, 3.5.1.38, 6.3.5.4
   H2O + L-Glutamine -> NH3 + L-Glutamate  (cytosol)
   Genes: cjp:A911_01345 or haxi:HAALTHF_04080n or cje:Cj1494c

9. ASNN, EC 3.5.1.1, 3.5.1.38
   L-Asparagine + H2O -> NH3 + L-Aspartate  (cytosol)
   Genes: cji:CJSA_0029

10. L-Aspartate ammonia-lyase, EC 3.5.1.38, 4.3.1.1
   L-Aspartate <-> NH3 + Fumarate  (cytosol)
   Genes: caby:Cabys_2095 or cje:Cj0087

11. 2-(Nomega-L-arginino)succinate arginine-lyase (fumarate-forming), EC 4.3.2.1
   L-Argininosuccinate <-> L-Arginine + Fumarate  (cytosol)
   Genes: cjl:PJ17_04495

12. ARGSS, EC 6.3.4.5
   Citrulline + ATP + L-Aspartate -> L-Argininosuccinate + PPi + AMP + 2 H+  (cytosol)
   Genes: cjj:CJJ81176_0692

13. Aspartate Racemase, EC 5.1.1.13
   L-Aspartate <-> D-Aspartate  (cytosol)
   Genes: cjb:BN148_0085c